AGORA2 Escherichia coli 2749250: Citric acid cycle
Organism: Escherichia coli 2749250
26 reactions and 41 genes.

1. aconitase (half-reaction A, Citrate hydro-lyase), EC 4.2.1.3
   Citrate ⇌ cis-Aconitate + H2O  (cytosol)
   Genes: EC2749250_RS23255 or (EC2749250_RS17055 and EC2749250_RS17055)
   MetaNetX MNXR443

2. aconitase (half-reaction B, Isocitrate hydro-lyase), EC 4.2.1.3
   cis-Aconitate + H2O ⇌ Isocitrate  (cytosol)
   Genes: EC2749250_RS23255 or (EC2749250_RS17055 and EC2749250_RS17055)
   MetaNetX MNXR30609

3. isocitrate dehydrogenase NAD irreversible
   Isocitrate + NAD+ → 2-Oxoglutarate + CO2 + NADH  (cytosol)

4. 2-oxoglutarate dehydrogenase, EC 1.2.4.2
   2-Oxoglutarate + H+ + Thiamine diphosphate → 3-Carboxy-1-hydroxypropyl-ThPP + CO2  (cytosol)
   Genes: 1116011.3.109_13.peg or 1116011.3.2753_11.peg or 1116011.3.2754_12.peg
   MetaNetX MNXR70375

5. 3-Carboxy-1-hydroxypropyl-ThPP:lipoamide, EC 1.2.4.2
   3-Carboxy-1-hydroxypropyl-ThPP + lipoamide ⇌ S-Succinyldihydrolipoamide + Thiamine diphosphate  (cytosol)
   Genes: 1116011.3.109_13.peg or 1116011.3.2753_11.peg or 1116011.3.2754_12.peg
   MetaNetX MNXR79613

6. Isocitrate Dehydrogenase (NADP), EC 1.1.1.42
   Isocitrate + NADP+ → 2-Oxoglutarate + CO2 + NADPH  (cytosol)
   Genes: 1116011.3.1320_7.peg

7. Isocitrate lyase, EC 4.1.3.1
   Isocitrate → glyoxylate + Succinate  (cytosol)
   Genes: 1116011.3.4354_41.peg
   MetaNetX MNXR31733

8. succinate dehydrogenase
   FAD + Succinate → FADH2 + Fumarate  (cytosol)

9. fumarate reductase, EC 1.3.99.1
   Fumarate + Menaquinol 8 → Menaquinone 8 + Succinate  (cytosol)
   Genes: 1116011.3.2751_22.peg or 1116011.3.4507_26.peg or 1116011.3.4508_24.peg or 1116011.3.4510_22.peg
   MetaNetX MNXR26704

10. Malate dehydrogenase (menaquinone 8 as acceptor), EC 1.1.5.4
   L-malate + Menaquinone 8 → Menaquinol 8 + Oxaloacetate  (cytosol)
   Genes: 1116011.3.2580_40.peg
   MetaNetX MNXR26688

11. Malate Dehydrogenase, EC 1.1.1.299, 1.1.1.37
   L-malate + NAD+ ⇌ H+ + NADH + Oxaloacetate  (cytosol)
   Genes: 1116011.3.3740_38.peg or 1116011.3.874_38.peg
   Rhea 21435; KEGG R00342; MetaNetX MNXR101439

12. ITP oxaloacetate carboxy lyase adding ITP phosphoenolpyruvate forming, irreversible
   ITP(3-) + Oxaloacetate → CO2 + IDP(3-) + Phosphoenolpyruvate  (cytosol)
   Genes: EC2749250_RS04930

13. Oxaloacetate synthase, reversible, EC 2.3.3.1, 2.3.3.3, 4.1.3.7
   Citrate + CoA + H+ ⇌ Acetyl-CoA + H2O + Oxaloacetate  (cytosol)
   Genes: 1116011.3.2747.peg
   MetaNetX MNXR1298

14. phosphoenolpyruvate carboxykinase, EC 4.1.1.49
   ATP + Oxaloacetate → ADP + CO2 + Phosphoenolpyruvate  (cytosol)
   Genes: EC2749250_RS05990

15. succinate dehydrogenase (irreversible) (menaquinone8)
   Menaquinone 8 + Succinate → Fumarate + Menaquinol 8  (cytosol)
   Genes: 1116011.3.2749_29.peg or 1116011.3.2750_33.peg

16. fumarate reductase, EC 1.3.99.1
   2-Demethylmenaquinol 8 + Fumarate → 2-Demethylmenaquinone 8 + Succinate  (cytosol)
   Genes: 1116011.3.2751_22.peg or 1116011.3.4507_26.peg or 1116011.3.4508_24.peg or 1116011.3.4510_22.peg
   MetaNetX MNXR69006

17. succinate dehydrogenase (irreversible), EC 1.3.5.2
   Ubiquinone-8 + Succinate → Fumarate + Ubiquinol-8  (cytosol)
   Genes: 1116011.3.2749_29.peg or 1116011.3.2750_33.peg
   MetaNetX MNXR69008

18. fumarate reductase, EC 1.3.99.1
   Fumarate + Ubiquinol-8 → Ubiquinone-8 + Succinate  (cytosol)

19. succinyl-CoA synthetase (ADP-forming), EC 6.2.1.5
   ATP + CoA + Succinate ⇌ ADP + phosphate + Succinyl-CoA  (cytosol)
   Genes: 1116011.3.2755_21.peg or 1116011.3.2756_20.peg
   MetaNetX MNXR4958

20. succinyl-CoA:enzyme N6-(dihydrolipoyl)lysine S-succinyltransferase, irreversible
   dihydrolipoamide + Succinyl-CoA → S-Succinyldihydrolipoamide + CoA  (cytosol)
   Genes: 1116011.3.109_13.peg or 1116011.3.2753_11.peg or 1116011.3.2754_12.peg

21. Fumarase, EC 4.2.1.2
   Fumarate + H2O ⇌ L-malate  (cytosol)
   Genes: 1116011.3.1796_36.peg or 1116011.3.1797_34.peg or 1116011.3.4474_35.peg or 1116011.3.4492_36.peg
   Rhea 12463; KEGG R01082; MetaNetX MNXR99705

22. (S)-Malate:FAD oxidoreductase, irreversible
   FAD + L-malate → FADH2 + Oxaloacetate  (cytosol)
   Genes: WP_001502556.1 or EC2749250_RS11950

23. Malate dehydrogenase (ubiquinone 8 as acceptor), EC 1.1.5.4
   L-malate + Ubiquinone-8 → Oxaloacetate + Ubiquinol-8  (cytosol)
   Genes: 1116011.3.2580_40.peg
   MetaNetX MNXR69427

24. malic enzyme (NAD), EC 1.1.1.38
   L-malate + NAD+ → CO2 + NADH + Pyruvate  (cytosol)
   Genes: WP_001471532.1 or EC2749250_RS16220
   MetaNetX MNXR3470

25. Citrate Lyase, EC 4.1.3.6
   Citrate → Acetate + Oxaloacetate  (cytosol)
   Genes: EC2749250_RS20860 or EC2749250_RS20865 or EC2749250_RS20855
   Rhea 10763; KEGG R00362; MetaNetX MNXR96731

26. succinate dehyrdogenase, EC 1.3.99.1
   FADH2 + Ubiquinone-8 ⇌ FAD + Ubiquinol-8  (cytosol)
   Genes: ((EC2749250_RS02640 or EC2749250_RS02875 or EC2749250_RS11155 or WP_001731246.1) and (EC2749250_RS02880 or EC2749250_RS11150)) or EC2749250_RS0125195 or (EC2749250_RS11160 or WP_001381952.1)
   MetaNetX MNXR84240

Genes: 1116011.3.109_13.peg, 1116011.3.2753_11.peg, 1116011.3.2754_12.peg, EC2749250_RS23255, EC2749250_RS17055, EC2749250_RS20860, EC2749250_RS20865, EC2749250_RS20855, 1116011.3.2751_22.peg, 1116011.3.4507_26.peg, 1116011.3.4508_24.peg, 1116011.3.4510_22.peg, 1116011.3.1796_36.peg, 1116011.3.1797_34.peg, 1116011.3.4474_35.peg, 1116011.3.4492_36.peg, 1116011.3.1320_7.peg, 1116011.3.4354_41.peg, WP_001502556.1, EC2749250_RS11950, 1116011.3.3740_38.peg, 1116011.3.874_38.peg, 1116011.3.2580_40.peg, WP_001471532.1, EC2749250_RS16220, EC2749250_RS04930, 1116011.3.2747.peg, EC2749250_RS05990, EC2749250_RS02640, EC2749250_RS02875, EC2749250_RS11155, WP_001731246.1, EC2749250_RS02880, EC2749250_RS11150, EC2749250_RS0125195, EC2749250_RS11160, WP_001381952.1, 1116011.3.2749_29.peg, 1116011.3.2750_33.peg, 1116011.3.2755_21.peg, 1116011.3.2756_20.peg